1531429.0 (lanl/friendlyNets): Amino sugar and nucleotide sugar metabolism
Organism: Berryella intestinalis
12 reactions and 10 genes.
The model file names no subsystems; reactions are grouped by the subsystem or pathway that their identifiers have in BiGG, VMH, KEGG or MetaCyc, so a group may be only a fragment of its pathway.

1. N-Acetyl-D-glucosamine-6-phosphate amidohydrolase (rxn01484_c0), EC 3.5.1.25
   N-Acetyl-D-glucosamine 6-phosphate + H2O ⇌ Acetate + D-Glucosamine phosphate  (cytosol)
   Genes: AJC12368.1

2. D-glucosamine-6-phosphate aminohydrolase (ketol isomerizing) (rxn00552_c0), EC 3.5.99.6
   H2O + D-Glucosamine phosphate → NH3 + D-fructose-6-phosphate  (cytosol)
   Genes: AJC12369.1

3. D-Glucosamine 1-phosphate 1,6-phosphomutase (rxn01485_c0), EC 5.4.2.10
   D-Glucosamine1-phosphate ⇌ D-Glucosamine phosphate  (cytosol)
   Genes: AJC12249.1

4. N-Acetyl-D-glucosamine 6-phosphate 2-epimerase (rxn01506_c0), EC 5.1.3.9
   N-Acetyl-D-glucosamine 6-phosphate ⇌ N-Acetylmannosamine 6-phosphate  (cytosol)
   Genes: AJC12366.1

5. UDP-N-acetylmuramate:NADP+ oxidoreductase (rxn02285_c0), EC 1.1.1.158, 1.3.1.98
   NADP + UDP-MurNAc ⇌ UDP-N-acetylglucosamine enolpyruvate + NADPH + H+  (cytosol)
   Genes: AJC12319.1 or AJC12610.1

6. Acetyl-CoA:D-glucosamine-1-phosphate N-acetyltransferase (rxn03638_c0), EC 2.3.1.157
   D-Glucosamine1-phosphate + Acetyl-CoA → N-Acetyl-D-glucosamine1-phosphate + CoA + H+  (cytosol)
   Genes: AJC11603.1 and AJC11603.1

7. UTP:N-acetyl-alpha-D-glucosamine-1-phosphate uridylyltransferase (rxn00293_c0), EC 2.7.7.23
   UTP + N-Acetyl-D-glucosamine1-phosphate → PPi + UDP-N-acetylglucosamine  (cytosol)
   Genes: AJC11603.1 and AJC11603.1

8. UDP-N-acetyl-D-glucosamine 2-epimerase (rxn00292_c0), EC 3.2.1.183, 5.1.3.14
   H2O + UDP-N-acetylglucosamine → N-Acetyl-D-mannosamine + UDP  (cytosol)
   Genes: AJC12302.1

9. ATP:N-acyl-D-mannosamine 6-phosphotransferase (rxn01951_c0), EC 2.7.1.60
   ATP + N-Acetyl-D-mannosamine → N-Acetylmannosamine 6-phosphate + ADP + H+  (cytosol)
   Genes: AJC12365.1

10. UDP-N-acetyl-D-glucosamine 2-epimerase (rxn00297_c0), EC 5.1.3.14
   UDP-N-acetylglucosamine ⇌ UDP-N-acetyl-D-mannosamine  (cytosol)
   Genes: AJC12302.1

11. Phosphoenolpyruvate:UDP-N-acetyl-D-glucosamine 1-carboxyvinyl-transferase (rxn00461_c0), EC 2.5.1.7
   UDP-N-acetylglucosamine + Phosphoenolpyruvate → Phosphate + UDP-N-acetylglucosamine enolpyruvate  (cytosol)
   Genes: AJC11592.1

12. UDP-N-acetyl-D-glucosamine 4-epimerase (rxn00295_c0), EC 5.1.3.2, 5.1.3.7
   UDP-N-acetylglucosamine → UDP-N-acetyl-D-galactosamine  (cytosol)